Nucleotide interconversion in Haemophilus influenzae NT127
Subsystem of AGORA2 Haemophilus influenzae NT127, a genome-scale metabolic model of Haemophilus influenzae NT127, version 2.01. It holds 69 reactions and 29 genes.
Reactions are grouped by the subsystem they have in other AGORA2 strains.

- 2,3-cyclic UMP(1-) + H2O => 3-UMP(2-) + H+ in the cytoplasm. 2,3-Cyclic UMP 3-nucleotidohydrolase (EC 3.1.4.16), encoded by HIAG_RS00765.
- 2,3-Cyclic CMP + H2O => 3-cmp + H+ in the cytoplasm. 2,3-Cyclic CMP 3-nucleotidohydrolase (EC 3.1.4.16), encoded by HIAG_RS00765.
- 2,3-Cyclic AMP + H2O => 3-AMP(2-) + H+ in the cytoplasm. 2,3-Cyclic AMP 3-nucleotidohydrolase (EC 3.1.4.16), encoded by HIAG_RS00765.
- 2,3-Cyclic GMP + H2O => 3-GMP + H+ in the cytoplasm. 2,3-Cyclic GMP 3-nucleotidohydrolase (EC 3.1.4.16), encoded by HIAG_RS00765.
- AMP + ATP <=> 2 ADP in the cytoplasm. Adenylate Kinase (EC 2.7.4.3), encoded by 656913.3.1008_17.peg.
- AMP + triphosphate(5-) <=> ADP + Diphosphate in the cytoplasm. adenylate kinase (Inorganic triphosphate) (EC 2.7.4.3), encoded by HIAG_RS04155.
- AMP + GTP <=> ADP + GDP in the cytoplasm. Adentylate Kinase (GTP) (EC 2.7.4.10, 2.7.4.4), encoded by 656913.3.1008_17.peg.
- ATP => 3,5-cyclic AMP(1-) + Diphosphate in the cytoplasm. Adenylate Cyclase (EC 4.6.1.1), encoded by HIAG_RS00955 or HIAG_RS05880 or HIAG_RS05880 or HIAG_RS00955.
- ADPribose + H2O => AMP + 2 H+ + alpha-D-Ribose 5-phosphate in the cytoplasm. ADPribose Diphosphatase (EC 3.6.1.13), encoded by HIAG_RS05210.
- L-aspartate + GTP + IMP => N6-(1,2-Dicarboxyethyl)-AMP + GDP + 2 H+ + phosphate in the cytoplasm. Adenylosuccinate Synthase (EC 6.3.4.4), encoded by 656913.3.609.peg.
- P(1),P(4)-bis(5-adenosyl) tetraphosphate(4-) + H2O => 2 ADP + 2 H+ in the cytoplasm. Ap4A hydrolase (EC 3.6.1.41), encoded by HIAG_RS03250.
- H2O + adenosine 3,5-bismonophosphate(4-) => AMP + phosphate in the cytoplasm. 3, 5-Bisphosphate Nucleotidase (EC 3.1.3.7, 3.1.3.97), encoded by HIAG_RS03280.
- ATP + Cytidine => ADP + CMP + H+ in the cytoplasm. ATPcytidine 5-Phosphotransferase (EC 2.7.1.213, 2.7.1.48), encoded by HIAG_RS00635.
- Cytidine + GTP => CMP + GDP + H+ in the cytoplasm. cytidine kinase (GTP) (EC 2.7.1.213, 2.7.1.48), encoded by HIAG_RS00635.
- ATP + CMP <=> ADP + CDP in the cytoplasm. Cytidylate Kinase (CMP) (EC 2.7.4.14, 2.7.4.25), encoded by HIAG_RS03710.
- AMP + CTP <=> ADP + CDP in the cytoplasm. adenylate kinase (CTP), encoded by 656913.3.1008_17.peg.
- ATP + CDP <=> ADP + CTP in the cytoplasm. Nucleoside-Diphosphate Kinase (ATP:CDP) (EC 2.7.4.6), encoded by HIAG_RS08290.
- CTP + H2O + H+ => Ammonium + UTP in the cytoplasm. dCTP deaminase (EC 3.5.4.13), encoded by HIAG_RS00630.
- ATP + Ammonium + UTP => ADP + CTP + 2 H+ + phosphate in the cytoplasm. CTP Synthase (NH3) (EC 6.3.4.2), encoded by HIAG_RS07480.
- CTP + Reduced thioredoxin => dCTP + H2O + Oxidized thioredoxin in the cytoplasm. ribonucleoside-triphosphate reductase (CTP) (EC 1.17.4.2), encoded by HIAG_RS06815.
- AMP + dCTP <=> ADP + dCDP in the cytoplasm. adenylate kinase (dCTP), encoded by 656913.3.1008_17.peg.
- ATP + dCMP <=> ADP + dCDP in the cytoplasm. Cytidylate Kinase (dCMP) (EC 2.7.4.13, 2.7.4.14, 2.7.4.25), encoded by HIAG_RS03710.
- ATP + dCDP <=> ADP + dCTP in the cytoplasm. Nucleoside-Diphosphate Kinase (ATP:dCDP) (EC 2.7.4.6), encoded by HIAG_RS08290.
- dCTP + H2O + H+ => dUTP + Ammonium in the cytoplasm. dCTP deaminase (EC 3.5.4.13), encoded by HIAG_RS00630.
- AMP + dUTP <=> ADP + dUDP in the cytoplasm. adenylate kinase (dUTP), encoded by 656913.3.1008_17.peg.
- ATP + dUDP <=> ADP + dUTP in the cytoplasm. Nucleoside-Diphosphate Kinase (ATP:dUDP) (EC 2.7.4.6), encoded by HIAG_RS08290.
- Cytidine + UTP => CMP + H+ + UDP in the cytoplasm. UTPcytidine 5-phosphotransferase (EC 2.7.1.48), encoded by HIAG_RS00635.
- ATP + UDP <=> ADP + UTP in the cytoplasm. Nucleoside-Diphosphate Kinase (ATP:UDP) (EC 2.7.4.6), encoded by 656913.3.140_16.peg.
- Reduced thioredoxin + UTP => dUTP + H2O + Oxidized thioredoxin in the cytoplasm. ribonucleoside-triphosphate reductase (UTP) (EC 1.17.4.2), encoded by HIAG_RS06815.
- AMP + UTP <=> ADP + UDP in the cytoplasm. Uridine triphosphate:AMP phosphotransferase (EC 2.7.4.10), encoded by 656913.3.1008_17.peg.
- CDP + Reduced thioredoxin => dCDP + H2O + Oxidized thioredoxin in the cytoplasm. Ribonucleoside-Diphosphate Reductase (CDP) (EC 1.17.4.1), encoded by HIAG_RS03770 or HIAG_RS03765.
- ATP + dGMP <=> ADP + dGDP in the cytoplasm. Deoxyguanylate Kinase (dGMP:ATP) (EC 2.7.4.12, 2.7.4.13, 2.7.4.8), encoded by HIAG_RS06425.
- AMP + dGTP <=> ADP + dGDP in the cytoplasm. adenylate kinase (dGTP), encoded by 656913.3.1008_17.peg.
- ATP + dGDP <=> ADP + dGTP in the cytoplasm. Nucleoside-Diphosphate Kinase (ATP:dGDP) (EC 2.7.4.6), encoded by HIAG_RS08290.
- ATP + Deoxyuridine => ADP + dUMP + H+ in the cytoplasm. Deoxyuridine Kinase (ATP:Deoxyuridine) (EC 2.7.1.145, 2.7.1.21), encoded by HIAG_RS03130.
- dUMP + 5,10-Methylenetetrahydrofolate => 7,8-Dihydrofolate + dTMP in the cytoplasm. Thymidylate Synthase (EC 2.1.1.45), encoded by 656913.3.170_20.peg.
- ATP + dTMP => ADP + dTDP in the cytoplasm. DTMP Kinase (EC 2.7.4.12, 2.7.4.13, 2.7.4.9), encoded by HIAG_RS05510.
- AMP + dTTP <=> ADP + dTDP in the cytoplasm. adenylate kinase (dTTP), encoded by 656913.3.1008_17.peg.
- ATP + dTDP <=> ADP + dTTP in the cytoplasm. Nucleoside-Diphosphate Kinase (ATP:dTDP) (EC 2.7.4.6), encoded by HIAG_RS08290.
- Deoxyuridine + phosphate <=> 2-Deoxy-D-ribose 1-phosphate + uracil in the cytoplasm. Deoxyuridine Phosphorylase (EC 2.4.2.1, 2.4.2.2, 2.4.2.3, 2.4.2.4), encoded by HIAG_RS03075.
- H2O + IMP + NAD+ => H+ + NADH + Xanthosine 5-phosphate in the cytoplasm. IMP Dehydrogenase (EC 1.1.1.205), encoded by 656913.3.1349_19.peg.
- ATP + L-glutamine + H2O + Xanthosine 5-phosphate => AMP + L-glutamate + GMP + 2 H+ + Diphosphate in the cytoplasm. GMP Synthase (EC 6.3.5.2), encoded by 656913.3.1350_17.peg.
- ATP + GMP <=> ADP + GDP in the cytoplasm. Guanylate Kinase (GMP:ATP) (EC 2.7.4.8), encoded by HIAG_RS06425.
- dATP + GMP <=> dADP + GDP in the cytoplasm. guanylate kinase (GMPdATP) (EC 2.7.4.8), encoded by HIAG_RS06425.
- AMP + dATP <=> ADP + dADP in the cytoplasm. adenylate kinase (dATP), encoded by 656913.3.1008_17.peg.
- ATP + dADP <=> ADP + dATP in the cytoplasm. Nucleoside-Diphosphate Kinase (ATP:dADP) (EC 2.7.4.6), encoded by HIAG_RS08290.
- ATP + dAMP(2-) <=> ADP + dADP in the cytoplasm. ATP:AMP Phosphotransferase Ec:2.7.4.11, encoded by HIAG_RS04155.
- GMP + H2O => Guanosine + phosphate in the cytoplasm. 5-Nucleotidase (GMP) (EC 3.1.3.5), encoded by HIAG_RS04780.
- Guanosine + H2O => Guanine + D-ribose in the cytoplasm. Guanosine ribohydrolase (EC 3.2.2.1), encoded by HIAG_RS05715.
- H2O + Xanthosine 5-phosphate => phosphate + xanthosine in the cytoplasm. 5-Nucleotidase (XMP) (EC 3.1.3.5), encoded by HIAG_RS04780.
- phosphate + xanthosine <=> alpha-D-Ribose 1-phosphate + Xanthine in the cytoplasm. Purine-Nucleoside Phosphorylase (Xanthosine) (EC 2.4.2.-, 2.4.2.1), encoded by HIAG_RS03075.
- Adenosine + phosphate <=> Adenine + alpha-D-Ribose 1-phosphate in the cytoplasm. Purine-Nucleoside Phosphorylase (Adenosine) (EC 2.4.2.1), encoded by HIAG_RS03075.
- H2O + xanthosine => D-ribose + Xanthine in the cytoplasm. Xanthosine hydrolase (EC 3.2.2.8), encoded by HIAG_RS05715.
- H2O + Inosine => Hypoxanthine + D-ribose in the cytoplasm. Inosine hydrolase (EC 3.2.2.8), encoded by HIAG_RS05715.
- ATP + GDP <=> ADP + GTP in the cytoplasm. Nucleoside-Diphosphate Kinase (ATP:GDP) (EC 2.7.4.6), encoded by HIAG_RS08290.
- dAMP(2-) + H2O => 2-deoxyadenosine + phosphate in the cytoplasm. 5-Nucleotidase (dAMP) (EC 3.1.3.5, 3.1.3.89), encoded by HIAG_RS04780.
- AMP + H2O => Adenosine + phosphate in the cytoplasm. 5-Nucleotidase (AMP) (EC 3.1.3.5), encoded by HIAG_RS04780.
- dGMP + H2O => Deoxyguanosine + phosphate in the cytoplasm. 5-Nucleotidase (dGMP) (EC 3.1.3.5, 3.1.3.89), encoded by HIAG_RS04780.
- H2O + Guanosine 3,5-bis(diphosphate) => GDP + Diphosphate in the cytoplasm. guanosine-3,5-bis(diphosphate) 3-diphosphatase (EC 3.1.7.2), encoded by HIAG_RS06415.
- ADP + Reduced thioredoxin => dADP + H2O + Oxidized thioredoxin in the cytoplasm. Ribonucleoside-Diphosphate Reductase (ADP) (EC 1.17.4.1), encoded by HIAG_RS03770 or HIAG_RS03765.
- GDP + Reduced thioredoxin => dGDP + H2O + Oxidized thioredoxin in the cytoplasm. Ribonucleoside-Diphosphate Reductase (GDP) (EC 1.17.4.1), encoded by HIAG_RS03770 or HIAG_RS03765.
- Reduced thioredoxin + UDP => dUDP + H2O + Oxidized thioredoxin in the cytoplasm. Ribonucleoside-Diphosphate Reductase (UDP) (EC 1.17.4.1), encoded by HIAG_RS03770 or HIAG_RS03765.
- ATP + Reduced thioredoxin => dATP + H2O + Oxidized thioredoxin in the cytoplasm. ribonucleoside-triphosphate reductase (ATP) (EC 1.17.4.2), encoded by HIAG_RS06815.
- GTP + Reduced thioredoxin => dGTP + H2O + Oxidized thioredoxin in the cytoplasm. ribonucleoside-triphosphate reductase (GTP) (EC 1.17.4.2), encoded by HIAG_RS06815.
- ATP + H+ + sulfate => 5-adenylyl sulfate(2-) + Diphosphate in the cytoplasm. Sulfate Adenylyltransferase (EC 2.7.7.4), no gene assigned.
- ATP + Thymidine => ADP + dTMP + H+ in the cytoplasm. Thymidine Kinase (ATP:Thymidine) (EC 2.7.1.145, 2.7.1.21), encoded by HIAG_RS03130.
- ATP + UMP => ADP + UDP in the cytoplasm. uridylate kinase (UMP) (EC 2.7.4.22), encoded by 656913.3.324_15.peg.
- Cytidine + ITP(3-) => CMP + H+ + IDP(3-) in the cytoplasm. ITPcytidine 5-phosphotransferase (EC 2.7.4.14), encoded by HIAG_RS03710.
- ATP + IDP(3-) <=> ADP + ITP(3-) in the cytoplasm. Nucleoside-Diphosphate Kinase (ATP:IDP) (EC 2.7.4.6), encoded by HIAG_RS08290.